Amino sugar and nucleotide sugar metabolism - Corynebacterium pseudotuberculosis 258
KEGG pathway coe00520
Organism: Corynebacterium pseudotuberculosis 258 (Prokaryotes > Bacteria > Actinomycetota > Corynebacterium)
Derived from the reference map by orthology, which does not show that the pathway is active here.
Class: Metabolism > Glycan biosynthesis and metabolism

[UDP-MurNAc biosynthesis, Fru-6P => UDP-MurNAc (module M00995, complete in this genome)]
(1) D-Fructose 6-phosphate => D-Glucosamine 6-phosphate. L-Glutamine + D-Fructose 6-phosphate <=> L-Glutamate + D-Glucosamine 6-phosphate (R00768, EC 2.6.1.16). Catalysed by glutamine---fructose-6-phosphate transaminase (isomerizing): glmS (CP258_07725).
(2) D-Glucosamine 6-phosphate <=> alpha-D-Glucosamine 1-phosphate. alpha-D-Glucosamine 1-phosphate <=> D-Glucosamine 6-phosphate (R02060, EC 5.4.2.10). Catalysed by phosphoglucosamine mutase: CP258_02200.
(3) alpha-D-Glucosamine 1-phosphate => N-Acetyl-alpha-D-glucosamine 1-phosphate. Acetyl-CoA + alpha-D-Glucosamine 1-phosphate <=> CoA + N-Acetyl-alpha-D-glucosamine 1-phosphate (R05332, EC 2.3.1.157). Catalysed by bifunctional UDP-N-acetylglucosamine pyrophosphorylase / glucosamine-1-phosphate N-acetyltransferase: glmU (CP258_03690).
(4) N-Acetyl-alpha-D-glucosamine 1-phosphate => UDP-N-acetyl-alpha-D-glucosamine. UTP + N-Acetyl-alpha-D-glucosamine 1-phosphate <=> Diphosphate + UDP-N-acetyl-alpha-D-glucosamine (R00416, EC 2.7.7.23). Catalysed by bifunctional UDP-N-acetylglucosamine pyrophosphorylase / glucosamine-1-phosphate N-acetyltransferase: glmU.
(5) UDP-N-acetyl-alpha-D-glucosamine => UDP-N-acetyl-3-(1-carboxyvinyl)-D-glucosamine. Phosphoenolpyruvate + UDP-N-acetyl-alpha-D-glucosamine <=> UDP-N-acetyl-3-(1-carboxyvinyl)-D-glucosamine + Orthophosphate (R00660, EC 2.5.1.7). Catalysed by UDP-N-acetylglucosamine 1-carboxyvinyltransferase: murA (CP258_08775).
(6) UDP-N-acetyl-3-(1-carboxyvinyl)-D-glucosamine => UDP-N-acetylmuramate. UDP-N-acetylmuramate + NAD+ <=> UDP-N-acetyl-3-(1-carboxyvinyl)-D-glucosamine + NADH + H+ (R03191, EC 1.3.1.98). Catalysed by UDP-N-acetylmuramate dehydrogenase: CP258_01370. Alternatively: UDP-N-acetylmuramate + NADP+ <=> UDP-N-acetyl-3-(1-carboxyvinyl)-D-glucosamine + NADPH + H+ (R03192, EC 1.3.1.98). Catalysed by UDP-N-acetylmuramate dehydrogenase: CP258_01370.

[UDP-Glc biosynthesis, Glc => UDP-Glc (module M00549, complete in this genome)]
(1) alpha-D-Glucose => alpha-D-Glucose 6-phosphate. ATP + alpha-D-Glucose <=> ADP + alpha-D-Glucose 6-phosphate (R01786, EC 2.7.1.2). Catalysed by glucokinase: CP258_07320, CP258_10635. Alternatively: Polyphosphate + alpha-D-Glucose <=> Polyphosphate + alpha-D-Glucose 6-phosphate (R02189, EC 2.7.1.63). Catalysed by polyphosphate glucokinase: CP258_06275.
(2) alpha-D-Glucose 6-phosphate <=> D-Glucose 1-phosphate. D-Glucose 1-phosphate <=> alpha-D-Glucose 6-phosphate (R00959, EC 5.4.2.2). Catalysed by phosphoglucomutase: CP258_08730.
(3) D-Glucose 1-phosphate <=> UDP-glucose. UTP + D-Glucose 1-phosphate <=> Diphosphate + UDP-glucose (R00289, EC 2.7.7.9). Catalysed by UTP--glucose-1-phosphate uridylyltransferase: CP258_03495.

[GDP-Man biosynthesis, Fru-6P => GDP-Man (module M01000, complete in this genome)]
(1) D-Fructose 6-phosphate <=> D-Mannose 6-phosphate. D-Mannose 6-phosphate <=> D-Fructose 6-phosphate (R00772, EC 5.3.1.8). Catalysed by mannose-6-phosphate isomerase: manA (CP258_02715).
(2) D-Mannose 6-phosphate <=> D-Mannose 1-phosphate (R01818, EC 5.4.2.8). Catalysed by phosphomannomutase: CP258_00940, CP258_02535, CP258_02705.
(3) D-Mannose 1-phosphate <=> GDP-mannose. GTP + D-Mannose 1-phosphate <=> Diphosphate + GDP-mannose (R00885, EC 2.7.7.13). Catalysed by mannose-1-phosphate guanylyltransferase: CP258_02680.

[UDP-Gal biosynthesis, Gal => UDP-Gal (module M00554, complete in this genome)]
(1) alpha-D-Galactose => alpha-D-Galactose 1-phosphate. ATP + alpha-D-Galactose <=> ADP + alpha-D-Galactose 1-phosphate (R01092, EC 2.7.1.6). Catalysed by galactokinase: galK (CP258_04225), CP258_07600.
(2) alpha-D-Galactose 1-phosphate <=> UDP-alpha-D-galactose. UDP-glucose + alpha-D-Galactose 1-phosphate <=> D-Glucose 1-phosphate + UDP-alpha-D-galactose (R00955, EC 2.7.7.12). Catalysed by UDPglucose--hexose-1-phosphate uridylyltransferase: galT (CP258_04220).

[UDP-Galf biosynthesis, UDP-Glc => UDP-Galf (module M01004, complete in this genome)]
(1) UDP-glucose <=> UDP-alpha-D-galactose (R00291, EC 5.1.3.2). Catalysed by UDP-glucose 4-epimerase: galE (CP258_06325).
(2) UDP-alpha-D-galactose <=> UDP-alpha-D-galactofuranose (R00505, EC 5.4.99.9). Catalysed by UDP-galactopyranose mutase: glf (CP258_10170).

[Further reactions]
  UDP-glucose => UDP-glucuronate. UDP-glucose + H2O + 2 NAD+ <=> UDP-glucuronate + 2 NADH + 2 H+ (R00286, EC 1.1.1.22). Catalysed by UDPglucose 6-dehydrogenase: CP258_09980.
  D-Glucosamine 6-phosphate => D-Fructose 6-phosphate. D-Glucosamine 6-phosphate + H2O <=> D-Fructose 6-phosphate + Ammonia (R00765, EC 3.5.99.6). Catalysed by glucosamine-6-phosphate deaminase: nagB (CP258_10620).
  N-Acetyl-D-mannosamine 6-phosphate <=> N-Acetyl-D-glucosamine 6-phosphate. N-Acetyl-D-glucosamine 6-phosphate <=> N-Acetyl-D-mannosamine 6-phosphate (R02087, EC 5.1.3.9). Catalysed by N-acylglucosamine-6-phosphate 2-epimerase: CP258_10630.
  N-Acetyl-D-glucosamine 6-phosphate => D-Glucosamine 6-phosphate. N-Acetyl-D-glucosamine 6-phosphate + H2O <=> D-Glucosamine 6-phosphate + Acetate (R02059, EC 3.5.1.25). Catalysed by N-acetylglucosamine-6-phosphate deacetylase: CP258_10625.
  N-Acetyl-D-glucosamine => N-Acetyl-D-glucosamine 6-phosphate. Protein N(pi)-phospho-L-histidine + N-Acetyl-D-glucosamine <=> Protein histidine + N-Acetyl-D-glucosamine 6-phosphate (R05199, EC 2.7.1.193). Catalysed by N-acetylglucosamine PTS system EIICBA or EIICB component: CP258_00730.
  Chitobiose => N-Acetyl-D-glucosamine. Chitobiose + H2O <=> 2 N-Acetyl-D-glucosamine (R00022, EC 3.2.1.52). Catalysed by beta-N-acetylhexosaminidase: CP258_10005.
  alpha-D-Glucose 6-phosphate <=> beta-D-Fructose 6-phosphate (R02740, EC 5.3.1.9). Catalysed by glucose-6-phosphate isomerase: CP258_03355.
  alpha-D-Glucose 6-phosphate <=> D-Fructose 6-phosphate (R13199, EC 5.3.1.9). Catalysed by glucose-6-phosphate isomerase: CP258_03355.
  D-Glucose 1-phosphate <=> ADP-glucose. ATP + D-Glucose 1-phosphate <=> Diphosphate + ADP-glucose (R00948, EC 2.7.7.27). Catalysed by glucose-1-phosphate adenylyltransferase: glgC (CP258_04120).
  D-Glucose 1-phosphate => dTDP-glucose. dTTP + D-Glucose 1-phosphate <=> Diphosphate + dTDP-glucose (R02328, EC 2.7.7.24). Catalysed by glucose-1-phosphate thymidylyltransferase: rfbA (CP258_01260).
  UDP-L-arabinose <=> UDP-L-arabinofuranose (R09009, EC 5.4.99.9). Catalysed by UDP-galactopyranose mutase: glf.

[Modules complete in this genome]
  UDP-Glc biosynthesis, Glc => UDP-Glc (M00549)
  UDP-Gal biosynthesis, Gal => UDP-Gal (M00554)
  UDP-GlcNAc biosynthesis, prokaryotes, Fru-6P => UDP-GlcNAc (M00909)
  UDP-MurNAc biosynthesis, Fru-6P => UDP-MurNAc (M00995)
  UDP-Galf biosynthesis, UDP-Glc => UDP-Galf (M01004)
  GDP-Man biosynthesis, Fru-6P => GDP-Man (M01000)
